SRR9220024.asm1 (Gibbons-Lab/2021_microbiome_course_data): ATP-driven transport
Organism: an organism or community that the file does not name
11 reactions and 14 genes.
The model file names no subsystems; reactions are grouped by the subsystem or pathway that their identifiers have in BiGG, VMH, KEGG or MetaCyc, so a group may be only a fragment of its pathway.

reaction | equation | compartment | EC | gene rule | PMID
ARGabc: L-arginine transport via ABC system | L-Arginine [extracellular space] + ATP [cytosol] + H2O [cytosol] → ADP [cytosol] + L-Arginine [cytosol] + H+ [cytosol] + Phosphate [cytosol] | several | 3.6.3.21 | k141_18_32 or k141_23_2 or k141_55_28 or k141_55_29 or k141_6_17 or (k141_12_8 and k141_18_32 and k141_23_2) or (k141_18_31 and k141_18_32 and k141_18_33) | -
ASNabc: L-asparagine transport via ABC system | L-Asparagine [extracellular space] + ATP [cytosol] + H2O [cytosol] → ADP [cytosol] + L-Asparagine [cytosol] + H+ [cytosol] + Phosphate [cytosol] | several | - | k141_18_32 or k141_23_2 or k141_55_28 or k141_55_29 or k141_6_17 | -
GLYabc: Glycine transport via ABC system | ATP [cytosol] + Glycine [extracellular space] + H2O [cytosol] → ADP [cytosol] + Glycine [cytosol] + H+ [cytosol] + Phosphate [cytosol] | several | - | k141_18_32 or k141_23_2 or k141_55_28 or k141_55_29 or k141_6_17 | -
LYSabc: L-lysine transport via ABC system | ATP [cytosol] + H2O [cytosol] + L-Lysine [extracellular space] → ADP [cytosol] + H+ [cytosol] + L-Lysine [cytosol] + Phosphate [cytosol] | several | 3.6.3.21 | k141_18_32 or k141_23_2 or k141_55_28 or k141_55_29 or k141_55_30 or k141_6_17 | -
NAabc | ATP [cytosol] + H2O [cytosol] + Sodium [extracellular space] → ADP [cytosol] + H+ [cytosol] + Sodium [cytosol] + Phosphate [cytosol] | several | - | k141_64_16 or k141_7_130 | -
NO3abc | ATP [cytosol] + H2O [cytosol] + Nitrate [extracellular space] → ADP [cytosol] + H+ [cytosol] + Nitrate [cytosol] + Phosphate [cytosol] | several | - | k141_15_236 | -
PHEabc | ATP [cytosol] + H2O [cytosol] + L-Phenylalanine [extracellular space] → ADP [cytosol] + H+ [cytosol] + L-Phenylalanine [cytosol] + Phosphate [cytosol] | several | - | k141_18_32 or k141_23_2 or k141_55_28 or k141_55_29 or k141_6_17 | -
SERabc: L-serine transport via ABC system | ATP [cytosol] + H2O [cytosol] + L-Serine [extracellular space] → ADP [cytosol] + H+ [cytosol] + Phosphate [cytosol] + L-Serine [cytosol] | several | - | k141_18_32 or k141_23_2 or k141_55_28 or k141_55_29 or k141_6_17 | -
THRabc: L-threonine transport via ABC system | ATP [cytosol] + H2O [cytosol] + L-Threonine [extracellular space] → ADP [cytosol] + H+ [cytosol] + Phosphate [cytosol] + L-Threonine [cytosol] | several | - | k141_18_32 or k141_23_2 or k141_55_28 or k141_55_29 or k141_6_17 or (k141_42_94 and k141_8_117) | -
TRPabc | ATP [cytosol] + H2O [cytosol] + L-Tryptophan [extracellular space] → ADP [cytosol] + H+ [cytosol] + Phosphate [cytosol] + L-Tryptophan [cytosol] | several | - | k141_18_32 or k141_23_2 or k141_55_28 or k141_55_29 or k141_6_17 | -
TYRabc | ATP [cytosol] + H2O [cytosol] + L-Tyrosine [extracellular space] → ADP [cytosol] + H+ [cytosol] + Phosphate [cytosol] + L-Tyrosine [cytosol] | several | - | k141_18_32 or k141_23_2 or k141_55_28 or k141_55_29 or k141_6_17 | -